Lactobacillus sunkii DSM 19904 (Tjmoutinho/Lactobacillus): genome-scale metabolic model of Lentilactobacillus sunkii DSM 19904
File 1423808.3.xml in the GitHub repository Tjmoutinho/Lactobacillus.

The model has 1079 reactions, 1157 metabolites and 596 genes. Metabolites by compartment: cytosol 1062, extracellular 95.
The model file names no subsystems; reactions are grouped by the subsystem or pathway that their identifiers have in BiGG, VMH, KEGG or MetaCyc, so a group may be only a fragment of its pathway.

Subsystems (reactions, genes):
- Reactions with no subsystem: 274, 205
- Transport: 100, 97
- Exchange and demand reactions: 96, 0
- Purine metabolism: 50, 43
- Pyrimidine metabolism: 38, 38
- Arginine and proline metabolism: 20, 15
- Glycolysis / Gluconeogenesis: 19, 32
- Glycine, serine and threonine metabolism: 19, 30
- Porphyrin and chlorophyll metabolism: 19, 5
- Fatty acid biosynthesis: 18, 4
- Pentose phosphate pathway: 17, 22
- Pentose and glucuronate interconversions: 15, 28
- Galactose metabolism: 15, 13
- Cysteine and methionine metabolism: 15, 13
- Fatty acid elongation: 13, 4
- Histidine metabolism: 13, 12
- Phenylalanine, tyrosine and tryptophan biosynthesis: 13, 12
- Amino sugar and nucleotide sugar metabolism: 13, 13
- Alanine, aspartate and glutamate metabolism: 12, 15
- Pyruvate metabolism: 12, 19
- Pantothenate and CoA biosynthesis: 11, 9
- One carbon pool by folate: 11, 7
- Nicotinate and nicotinamide metabolism: 11, 14
- Terpenoid backbone biosynthesis: 10, 9
- Folate biosynthesis: 9, 6
- Glycerophospholipid metabolism: 9, 8
- Glyoxylate and dicarboxylate metabolism: 9, 10
- Primary bile acid biosynthesis: 8, 9
- Peptidoglycan biosynthesis: 7, 5
- Starch and sucrose metabolism: 7, 7
- Propanoate metabolism: 7, 9
- Lysine biosynthesis: 7, 4
- Vitamin B6 metabolism: 7, 6
- Thiamine metabolism: 7, 8
- Naphthalene degradation: 7, 7
- Ubiquinone and other terpenoid-quinone biosynthesis: 7, 7
- Anthocyanin biosynthesis: 6, 1
- Glutathione metabolism: 5, 6
- Fructose and mannose metabolism: 5, 6
- Valine, leucine and isoleucine degradation: 5, 6
- Phenylalanine metabolism: 4, 7
- Glycerolipid metabolism: 4, 10
- Streptomycin biosynthesis: 4, 5
- Atrazine degradation: 4, 2
- Geraniol degradation: 4, 4
- Retinol metabolism: 4, 7
- Methane metabolism: 3, 4
- alpha-Linolenic acid metabolism: 3, 3
- Ascorbate and aldarate metabolism: 3, 3
- Fatty Acid Degradation: 3, 10
- Lysine degradation: 3, 2
- Riboflavin metabolism: 3, 3
- Butanoate metabolism: 3, 3
- superpathway of chorismate metabolism: 3, 1
- Drug metabolism - cytochrome P450: 3, 6
- Tryptophan metabolism: 3, 2
- D-Glutamine and D-glutamate metabolism: 3, 3
- Benzoate degradation: 2, 3
- Limonene and pinene degradation: 2, 1
- beta-Alanine metabolism: 2, 2
- Taurine and hypotaurine metabolism: 2, 3
- Inositol phosphate metabolism: 2, 1
- Steroid biosynthesis: 2, 1
- Arachidonic acid metabolism: 2, 1
- Ether lipid metabolism: 2, 1
- Polycyclic aromatic hydrocarbon degradation: 2, 1
- Chloroalkane and chloroalkene degradation: 2, 6
- Carbon fixation in photosynthetic organisms: 2, 3
- sophoraflavanone G biosynthesis: 2, 2
- D-Alanine metabolism: 2, 2
- Carotenoid biosynthesis: 2, 3
- Zeatin biosynthesis: 2, 1
- Drug metabolism - other enzymes: 2, 2
- Tyrosine metabolism: 2, 10
- glycine betaine biosynthesis IV (from glycine): 2, 0
- S-adenosyl-L-methionine cycle I: 1, 1
- superpathway of purines degradation in plants: 1, 1
- homospermidine biosynthesis: 1, 1
- (aminomethyl)phosphonate degradation: 1, 1
- Tropane, piperidine and pyridine alkaloid biosynthesis: 1, 1
- Phosphonate and phosphinate metabolism: 1, 1
- 2-deoxy-D-glucose 6-phosphate degradation: 1, 3
- pyruvate fermentation to opines: 1, 1
- poly(ribitol phosphate) wall teichoic acid biosynthesis I (B. subtilis): 1, 1
- fructan biosynthesis: 1, 2
- glycerol degradation I: 1, 1
- citrate lyase activation: 1, 1
- Clavulanic acid biosynthesis: 1, 2
- Aminobenzoate degradation: 1, 1
- acetyl-CoA fermentation to butanoate II: 1, 2
- Synthesis and degradation of ketone bodies: 1, 1
- Lipoic acid metabolism: 1, 6
- Flavone and flavonol biosynthesis: 1, 1
- rubber biosynthesis: 1, 1
- Nitrogen metabolism: 1, 1
- heterolactic fermentation: 1, 2
- ATP biosynthesis: 1, 5
- Citrate cycle (TCA cycle): 1, 1
- Lipopolysaccharide biosynthesis: 1, 1
- superpathway of methylglyoxal degradation: 1, 3
- dibenzothiophene desulfurization: 1, 1
- Toluene degradation: 1, 3
- Cyanoamino acid metabolism: 1, 1
- Metabolism of xenobiotics by cytochrome P450: 1, 6
- Glycosphingolipid biosynthesis - ganglio series: 1, 1
- L-lysine biosynthesis V: 1, 1
- Sesquiterpenoid and triterpenoid biosynthesis: 1, 1
- Styrene degradation: 1, 1
- C5-Branched dibasic acid metabolism: 1, 1
- sedoheptulose bisphosphate bypass: 1, 2
- pentose phosphate pathway (oxidative branch) I: 1, 1
- superpathway of pentose and pentitol degradation: 1, 1
- L-isoleucine degradation I: 1, 0
- enterobacterial common antigen biosynthesis: 1, 0
- L-leucine degradation I: 1, 0

Biomass reaction GramPositiveBiomass auto biomass: 41.2914 ATP + 0.00793966 NAD + 0.00793966 NADP + 0.00793966 CoA + 0.00793966 FAD + 0.00793966 Pyridoxal phosphate + 0.00793966 S-Adenosyl-L-methionine + 0.261005 L-Glutamate + 0.00793966 Heme + 0.00793966 Mn2+ + 0.409331 Glycine + 0.00793966 Zn2+ + 0.267561 L-Alanine + 0.0424026 GTP + 0.323695 L-Lysine + 0.148326 L-Aspartate + 0.00793966 GSH + 0.00793966 Sulfate + 0.193398 L-Arginine + 0.0261242 CTP + 0.261005 L-Glutamine + 0.216753 L-Serine + 0.00793966 TPP + 0.00793966 Cu2+ + 0.113498 L-Methionine + 0.0282247 UTP + 0.00793966 Ca2+ + 0.0544956 L-Tryptophan + 0.176189 L-Phenylalanine + 41.257 H+ + 0.11104 L-Tyrosine + 0.056954 L-Cysteine + 0.00793966 Tetrahydrofolate + 0.00793966 Cl- + 0.34746 L-Leucine + 0.0155717 dATP + 0.00793966 Putrescine + 0.0819482 L-Histidine + 0.161028 L-Proline + 0.148326 L-Asparagine + 0.00793966 Co2+ + 0.307716 L-Valine + 0.186842 L-Threonine + 0.00793966 Calomide + 0.00793966 10-Formyltetrahydrofolate + 0.00793966 K+ + 0.00793966 Riboflavin + 0.0113039 dGTP + 0.00793966 Mg + 0.00793966 Spermidine + 0.270429 L-Isoleucine + 0.00793966 5-Methyltetrahydrofolate + 0.0113039 dCTP + 0.0155717 TTP + 0.00793966 Siroheme + 0.00180606 Bactoprenyl diphosphate + 0.00793966 Fe2+ + 0.00793966 fe3 + 0.00180606 tcam + 0.00793966 ACP + 0.00793966 2-Demethylmenaquinone 8 + 0.00793966 Menaquinone 8 + 0.00858713 phosphatidylethanolamine dioctadecanoyl + 0.00858713 Phosphatidylglycerol dioctadecanoyl + 0.00793966 Ubiquinone-8 + 0.00180606 Peptidoglycan polymer (n subunits) + 0.00180606 glycerol teichoic acid (n=45), linked, unsubstituted + 0.00180606 glycerol teichoic acid (n=45), linked, D-ala substituted + 0.00180606 glycerol teichoic acid (n=45), linked, glucose substituted + 0.00858713 Diisoheptadecanoylphosphatidylethanolamine + 0.00858713 Dianteisoheptadecanoylphosphatidylethanolamine + 0.00858713 Diisoheptadecanoylphosphatidylglycerol + 0.00858713 Dianteisoheptadecanoylphosphatidylglycerol + 0.00180606 Stearoyllipoteichoic acid (n=24), linked, unsubstituted + 0.00180606 Isoheptadecanoyllipoteichoic acid (n=24), linked, unsubstituted + 0.00180606 Anteisoheptadecanoyllipoteichoic acid (n=24), linked, unsubstituted + 0.00180606 Stearoyllipoteichoic acid (n=24), linked, glucose substituted + 0.00180606 Isoheptadecanoyllipoteichoic acid (n=24), linked, glucose substituted + 0.00180606 Anteisoheptadecanoyllipoteichoic acid (n=24), linked, glucose substituted + 0.00180606 Stearoyllipoteichoic acid (n=24), linked, N-acetyl-D-glucosamine + 0.00180606 Isoheptadecanoyllipoteichoic acid (n=24), linked, N-acetyl-D-glucosamine + 0.00180606 Anteisoheptadecanoyllipoteichoic acid (n=24), linked, N-acetyl-D-glucosamine + 0.00180606 Stearoyllipoteichoic acid (n=24), linked, D-alanine substituted + 0.00180606 Isoheptadecanoyllipoteichoic acid (n=24), linked, D-alanine substituted + 0.00180606 Anteisoheptadecanoyllipoteichoic acid (n=24), linked, D-alanine substituted + 0.00858713 Stearoylcardiolipin (B. subtilis) + 0.00858713 Isoheptadecanoylcardiolipin (B. subtilis) + 0.00858713 Anteisoheptadecanoylcardiolipin (B. subtilis) + Protein biosynthesis + DNA replication + RNA transcription => 45.354 H2O + 41.257 ADP + 41.2491 Phosphate + 0.184897 PPi + 0.00793966 Dimethylbenzimidazole + 0.00793966 Cobinamide + Biomass + 0.00793966 apo-ACP + 0.00722423 Peptidoglycan polymer (n-1 subunits)